Cardiolipin Biosynthesis CL(14:1(9Z)/14:1(11Z)/14:1(11Z)/28:0) (PW010358)

Organism: Saccharomyces cerevisiae S288C
Source: YMDB

Proteins
Probable 1-acyl-sn-glycerol-3-phosphate acyltransferase (SLC1, YDL052C, P33333); Glycerol-3-phosphate O-acyltransferase 1 (GPT1, YBL011W, P32784); Glycerol-3-phosphate O-acyltransferase 2 (GPT2, YKR067W, P36148); Lysophospholipid acyltransferase (ALE1, YOR175C, Q08548); CDP-diacylglycerol--glycerol-3-phosphate 3-phosphatidyltransferase (PGS1, YCL004W, P25578); Phosphatidate cytidylyltransferase (CDS1, YBR029C, P38221); Cardiolipin synthase (CRD1, YDL142C, Q07560); Lipase 5 (TGL5, YOR081C, Q12043); Lipase 4 (TGL4, YKR089C, P36165); Phosphatidylglycerophosphatase GEP4, mitochondrial (GEP4, YHR100C, P38812); Taz1p (N1NWI7); Cld1p (N1P9W4); Mitochondrial distribution and morphology protein 35 (MDM35, YKL053C-A, O60200); Mitochondrial distribution and morphology protein 10 (MDM10, YAL010C, P18409); Maintenance of mitochondrial morphology protein 1 (MMM1, YLL006W, P41800); Mitochondrial distribution and morphology protein 34 (MDM34, YGL219C, P53083); Phosphatidate cytidylyltransferase, mitochondrial (TAM41, YGR046W, P53230); Protein UPS1, mitochondrial (UPS1, YLR193C, Q05776); Lysophosphatidic acid:oleoyl-CoA acyltransferase 1 (LOA1, YPR139C, Q06508); Mitochondrial distribution and morphology protein 12 (MDM12, YOL009C, Q92328)

Metabolites
Coenzyme A; Glycerol 3-phosphate; Pyrophosphate; LPA(16:0/0:0); Cytidine triphosphate; Palmityl-CoA; Dihydroxyacetone phosphate; Cytidine monophosphate; NADPH; NADP; hexadec-2-enoyl-CoA; palmitoyl-CoA; hydron; water; phosphate; PA(16:0/16:1(9Z)); CL(14:1(9Z)/14:1(11Z)/14:1(11Z)/28:0); 1-MLCL(0:0/16:0/16:0/16:0); 2-MLCL(16:0/16:0/16:0/0:0); CDP-DG(14:1(11Z)/28:0); CDP-DG(14:1(9Z)/14:1(11Z)); PA(14:1(9Z)/14:1(11Z)); PGP(16:0/16:0); PG(16:0/16:0); Glycerone phosphate

Reactions of these enzymes among the pathway's metabolites
1. PA(14:1(9Z)/14:1(11Z)) + Hydrogen Ion + Cytidine triphosphate => Pyrophosphate + CDP-DG(14:1(9Z)/14:1(11Z)); enzyme: Phosphatidate cytidylyltransferase (CDS1), Phosphatidate cytidylyltransferase, mitochondrial (TAM41)
2. CDP-DG(14:1(9Z)/14:1(11Z)) + Glycerol 3-phosphate => PGP(16:0/16:0) + Hydrogen Ion + Cytidine monophosphate; enzyme: CDP-diacylglycerol--glycerol-3-phosphate 3-phosphatidyltransferase (PGS1)
3. PGP(16:0/16:0) + water => phosphate + PG(16:0/16:0); enzyme: Phosphatidylglycerophosphatase GEP4, mitochondrial (GEP4)
4. PG(16:0/16:0) + CDP-DG(14:1(11Z)/28:0) => Cytidine monophosphate + Hydrogen Ion + CL(14:1(9Z)/14:1(11Z)/14:1(11Z)/28:0); enzyme: Cardiolipin synthase (CRD1)
5. CL(14:1(9Z)/14:1(11Z)/14:1(11Z)/28:0) => 1-MLCL(0:0/16:0/16:0/16:0); enzyme: Cld1p (N1P9W4)
6. 2-MLCL(16:0/16:0/16:0/0:0) => CL(14:1(9Z)/14:1(11Z)/14:1(11Z)/28:0); enzyme: Taz1p (N1NWI7)